AGORA2 Escherichia coli NE098: Reactions with no subsystem
Organism: Escherichia coli NE098
39 reactions and 21 genes.

1. ATP synthase (four protons for one ATP), periplasmatic (ATPS4pp)
   ADP [cytosol] + 4 proton [periplasm] + hydrogenphosphate [cytosol] -> ATP [cytosol] + Water [cytosol] + 3 proton [cytosol]

2. cytochrome oxidase bd (ubiquinol-8: 2 protons), periplasmatic (CYTBDpp)
   2 proton [cytosol] + 0.5 O2 [cytosol] + Ubiquinol-8 [cytosol] -> Water [cytosol] + 2 proton [periplasm] + Ubiquinone-8 [cytosol]

3. formate dehydrogenase (quinone-8: 2 protons), periplasmatic (FDH2pp)
   Formate [cytosol] + 3 proton [cytosol] + Ubiquinone-8 [cytosol] -> Carbon dioxide [cytosol] + 2 proton [periplasm] + Ubiquinol-8 [cytosol]

4. FMNH2-dependent monooxygenase (FDMO), EC 1.14.14.5
   Reduced FMN + Isethionic acid + O2 -> FMN + glycolaldehyde + Water + proton + Sulfite  (cytosol)
   Genes: WP_000055981.1 or BC02_RS06185
   MetaNetX MNXR82815

5. FMNH2-dependent monooxygenase (methanesulfonate) (FDMO2), EC 1.14.14.34, 1.14.14.5, 1.14.14.
   Reduced FMN + methanesulfonate + O2 -> formaldehyde + FMN + Water + proton + Sulfite  (cytosol)
   Genes: WP_000055981.1 or BC02_RS06185
   MetaNetX MNXR82816

6. FMNH2-dependent monooxygenase (ethanesulfonate) (FDMO3)
   ethanesulfonate + Reduced FMN + O2 -> Acetaldehyde + FMN + Water + proton + Sulfite  (cytosol)
   Genes: BC02_RS06185 or WP_000055981.1
   MetaNetX MNXR82817

7. FMNH2-dependent monooxygenase (butanesulfonate) (FDMO4), EC 1.14.14.5
   butanesulfonate + Reduced FMN + O2 -> Butanal + FMN + Water + proton + Sulfite  (cytosol)
   Genes: BC02_RS06185 or WP_000055981.1
   MetaNetX MNXR82818

8. FMN-dependent monooxygenase (hexanesulfonate) (FDMO5)
   Reduced FMN + hexanesulfonate + O2 -> FMN + Water + proton + hexanal + Sulfite  (cytosol)
   Genes: WP_000055981.1 or BC02_RS06185
   MetaNetX MNXR94327

9. FMNH2-dependent monooxygenase (sulfoacetate) (FDMO6)
   Reduced FMN + O2 + sulfoacetate -> FMN + glyoxylate + Water + proton + Sulfite  (cytosol)
   Genes: BC02_RS06185 or WP_000055981.1
   MetaNetX MNXR82820

10. Fe2 NAD oxidoreductase (FE2DH)
   2 Fe2+ + proton + Nicotinamide adenine dinucleotide <-> 2 Fe3+ + Nicotinamide adenine dinucleotide - reduced  (cytosol)
   Genes: BC02_RS05465
   MetaNetX MNXR7459

11. bio1
   0.0030965 10-Formyltetrahydrofolate + 0.0030965 2-Demethylmenaquinone 8 + 0.0030965 5-Methyltetrahydrofolate + 0.0030965 acyl carrier protein + 0.025011 Peptidoglycan polymer (n subunits) + 0.0030965 Adenosylcobalamin + 0.42793 L-alanine + 0.0030965 S-Adenosyl-L-methionine + 0.2467 L-arginine + 0.20083 L-asparagine + 0.20083 L-aspartate + 40.1102 ATP + 0.0030965 calcium(2+) + 0.0030965 Chloride + 0.010648 cardiolipin (tetraoctadecanoyl, n-C18:0) + 0.010648 cardiolipin (14-methyl-hexadecanoyl, anteiso-C17) + 0.010648 cardiolipin (15-methyl-hexadecanoyl, iso-C17) + 0.0030965 Coenzyme A + 0.0030965 Co2+ + 0.025011 core oligosaccharide lipid A + 0.084104 CTP + 0.0030965 Cu2+ + 0.076147 L-cysteine + 0.015925 dATP + 0.016117 dCTP + 0.016117 dGTP + DNA replication + 0.02504 dTDP-L-rhamnose + 0.015925 dTTP + 0.0030965 Flavin adenine dinucleotide oxidized + 0.0030965 Fe2+ + 0.0030965 Fe3+ + 0.21909 L-glutamine + 0.21909 L-glutamate + 0.50987 Glycine + 0.0030965 Reduced glutathione + 0.13541 GTP + 35.5403 Water + 0.079264 L-histidine + 0.2418 L-isoleucine + 0.0030965 potassium + 0.02504 KDO(2)-lipid IV(A) with laurate + 0.37539 L-leucine + 0.28544 L-lysine + 0.1278 L-methionine + 0.0030965 magnesium + 0.0030965 Mn2+ + 0.0030965 Menaquinone 8 + 0.0030965 Nicotinamide adenine dinucleotide + 0.0030965 Nicotinamide adenine dinucleotide phosphate + 0.010648 phosphatidylethanolamine (dioctadecanoyl, n-C18:0) + 0.010648 Phosphatidylethanolamine (14-methyl-hexadecanoyl, anteiso-C17) + 0.010648 Phosphatidylethanolamine (15-methyl-hexadecanoyl, iso-C17) + 0.010648 Phosphatidylglycerol (dioctadecanoyl, n-C18:0) + 0.010648 Phosphatidylglycerol (14-methyl-hexadecanoyl, anteiso-C17) + 0.010648 Phosphatidylglycerol (15-methyl-hexadecanoyl, iso-C17) + 0.15452 L-phenylalanine + 0.0030965 Protoheme + 0.18435 L-proline + Protein biosynthesis + 0.0030965 Putrescine + 0.0030965 Pyridoxal 5-phosphate + 0.0030965 Ubiquinone-8 + 0.0030965 Riboflavin + RNA transcription + 0.17946 L-serine + 0.0030965 Siroheme + 0.0030965 sulfate + 0.0030965 Spermidine + 0.0030965 5,6,7,8-Tetrahydrofolate + 0.0030965 Thiamine diphosphate + 0.21107 L-threonine + 0.047202 L-tryptophan + 0.12068 L-tyrosine + 0.025011 Undecaprenyl diphosphate + 0.090832 UTP + 0.35223 L-valine + 0.0030965 Zinc -> 0.025011 Peptidoglycan polymer (n-1 subunits) + 40 ADP + 0.0030965 apoprotein + Produced biomass + 0.0030965 Cobinamide + 0.0030965 5,6-Dimethylbenzimidazole + 40 proton + 39.9969 hydrogenphosphate + 0.4846 Diphosphate  (cytosol)

12. flavin reductase (NAD) (FLVRx), EC 1.5.1.36, 1.5.1.41
   proton + Nicotinamide adenine dinucleotide - reduced + Riboflavin -> Nicotinamide adenine dinucleotide + Reduced riboflavin  (cytosol)
   Genes: BC02_RS03790
   MetaNetX MNXR82867

13. frdo (FRDO), EC 1.18.1.2
   Reduced ferredoxin + Nicotinamide adenine dinucleotide phosphate -> Oxidized ferredoxin + proton + Nicotinamide adenine dinucleotide phosphate - reduced  (cytosol)
   Genes: WP_000796310.1 or WP_001287046.1 or BC02_RS25620

14. hydrogen:ferredoxin oxidoreductase (HYD4), EC 1.12.7.2
   Reduced ferredoxin -> Oxidized ferredoxin + Hydrogen  (cytosol)

15. hydrogenase (ubiquinone-8: 2 protons), periplasmatic (HYD1pp)
   Hydrogen [cytosol] + 2 proton [cytosol] + Ubiquinone-8 [cytosol] -> 2 proton [periplasm] + Ubiquinol-8 [cytosol]

16. Hydrogenase (menaquinone8: 2 protons), periplasmatic (HYD2pp)
   Hydrogen [cytosol] + 2 proton [cytosol] + Menaquinone 8 [cytosol] -> 2 proton [periplasm] + Menaquinol 8 [cytosol]

17. Cytochrome oxidase, proton pump (Menaquinol), periplasmatic (CYOmqpp)
   4 proton [cytosol] + Menaquinol 8 [cytosol] + 0.5 O2 [cytosol] -> Water [cytosol] + 4 proton [periplasm] + Menaquinone 8 [cytosol]

18. NADH dehydrogenase (menaquinone-8 & 0 protons) (NADH10), EC 1.6.5.3
   proton + Menaquinone 8 + Nicotinamide adenine dinucleotide - reduced -> Menaquinol 8 + Nicotinamide adenine dinucleotide  (cytosol)
   Genes: BC02_RS08130 or WP_001301763.1
   MetaNetX MNXR83428

19. cytochrome oxidase bd (menaquinol-8: 2 protons), periplasmatic (CYTBD2pp)
   2 proton [cytosol] + Menaquinol 8 [cytosol] + 0.5 O2 [cytosol] -> Water [cytosol] + 2 proton [periplasm] + Menaquinone 8 [cytosol]

20. Dimethyl sulfoxide reductase (Menaquinol 8) (DMSOR1), EC 1.8.5.3
   Dimethyl sulfoxide + Menaquinol 8 -> Dimethyl sulfide + Water + Menaquinone 8  (cytosol)
   Genes: (BC02_RS17965 or BC02_RS05985) and (BC02_RS17955 or BC02_RS05995) and (BC02_RS17960 or BC02_RS05990)
   MetaNetX MNXR26703

21. Dimethyl sulfoxide reductase (Menaquinol), periplasmatic (DMSORmqpp)
   Dimethyl sulfoxide [periplasm] + Menaquinol 8 [cytosol] -> Dimethyl sulfide [periplasm] + Water [periplasm] + Menaquinone 8 [cytosol]

22. Ammonia-forming cytochrome c nitrite reductase, periplasmic (Menaquinol), periplasmatic (NO2rPmqpp)
   2 proton [periplasm] + 3 Menaquinol 8 [cytosol] + Nitrite [periplasm] -> 2 Water [periplasm] + 3 Menaquinone 8 [cytosol] + Ammonium [periplasm]

23. Nitrate reductase (Menaquinol-8), periplasmatic (NO3R2pp)
   2 proton [cytosol] + Menaquinol 8 [cytosol] + Nitrate [cytosol] -> Water [cytosol] + 2 proton [periplasm] + Menaquinone 8 [cytosol] + Nitrite [cytosol]

24. Cytochrome c nitrite reductase (NTRIR5), EC 1.7.2.2
   6 Ferricytochrome c + 2 Water + Ammonium <-> 6 Ferrocytochrome C + 8 proton + Nitrite  (cytosol)
   Genes: BC02_RS26425
   MetaNetX MNXR93873

25. Respiratory nitrate reductase, periplasmic (Menaquinol), periplasmatic (NO3rPmqpp)
   Menaquinol 8 [cytosol] + Nitrate [periplasm] -> Water [periplasm] + Menaquinone 8 [cytosol] + Nitrite [periplasm]

26. Ammonia-forming cytochrome c nitrite reductase, periplasmic (Ubiquinol), periplasmatic (NO2rPuqpp)
   2 proton [periplasm] + Nitrite [periplasm] + 3 Ubiquinol-8 [cytosol] -> 2 Water [periplasm] + Ammonium [periplasm] + 3 Ubiquinone-8 [cytosol]

27. Trimethylamine N-oxide reductase (menaquinol 8) (TMAOR1), EC 1.6.6.9
   proton + Menaquinol 8 + Trimethylamine N-oxide -> Water + Menaquinone 8 + trimethylamine  (cytosol)
   Genes: (BC02_RS17960 or BC02_RS05990) and (BC02_RS05995 or BC02_RS17955) and (BC02_RS05985 or BC02_RS17965)
   MetaNetX MNXR26708

28. Trimethylamine N-oxide reductase menaquinol 8 (extracellular) irreversible, periplasmatic (TMAOR1epp)
   proton [periplasm] + Menaquinol 8 [cytosol] + Trimethylamine N-oxide [periplasm] -> Water [periplasm] + Menaquinone 8 [cytosol] + trimethylamine [periplasm]

29. Trimethylamine N-oxide reductase demethylmenaquinol 8 (extracellular), periplasmatic (TMAOR2epp)
   2-Demethylmenaquinol 8 [cytosol] + proton [periplasm] + Trimethylamine N-oxide [periplasm] <-> 2-Demethylmenaquinone 8 [cytosol] + Water [periplasm] + trimethylamine [periplasm]

30. Hydrogenase (Demethylmenaquinone-8: 2 protons) (HYD3), EC 1.12.99.6
   2-Demethylmenaquinone 8 + Hydrogen -> 2-Demethylmenaquinol 8  (cytosol)
   Genes: (BC02_RS20470 or BC02_RS06810) and (BC02_RS20485 or BC02_RS06805)
   MetaNetX MNXR69268

31. Dimethyl sulfoxide reductase (Demethylmenaquinol 8) (DMSOR2), EC 1.8.5.3
   2-Demethylmenaquinol 8 + Dimethyl sulfoxide -> 2-Demethylmenaquinone 8 + Dimethyl sulfide + Water  (cytosol)
   Genes: (BC02_RS05995 or BC02_RS17955) and (BC02_RS17960 or BC02_RS05990) and (BC02_RS05985 or BC02_RS17965)
   MetaNetX MNXR26772

32. NADH dehydrogenase (demethylmenaquinone-8 & 0 protons) (NADH9), EC 1.6.5.3
   2-Demethylmenaquinone 8 + proton + Nicotinamide adenine dinucleotide - reduced -> 2-Demethylmenaquinol 8 + Nicotinamide adenine dinucleotide  (cytosol)
   Genes: BC02_RS08130 or WP_001301763.1
   MetaNetX MNXR26765

33. Dimethyl sulfoxide reductase (2-demethylmenaquinone), periplasmatic (DMSORdmqpp)
   2-Demethylmenaquinol 8 [cytosol] + Dimethyl sulfoxide [periplasm] -> 2-Demethylmenaquinone 8 [cytosol] + Dimethyl sulfide [periplasm] + Water [periplasm]

34. Trimethylamine N-oxide reductase (demethylmenaquinol 8) (TMAOR2), EC 1.6.6.9
   2-Demethylmenaquinol 8 + proton + Trimethylamine N-oxide -> 2-Demethylmenaquinone 8 + Water + trimethylamine  (cytosol)
   Genes: (BC02_RS05985 or BC02_RS17965) and (BC02_RS05990 or BC02_RS17960) and (BC02_RS17955 or BC02_RS05995)
   MetaNetX MNXR26771

35. NADH dehydrogenase (ubiquinone-8 ) (NADH5), EC 1.6.5.3
   proton + Nicotinamide adenine dinucleotide - reduced + Ubiquinone-8 -> Nicotinamide adenine dinucleotide + Ubiquinol-8  (cytosol)
   Genes: WP_001301763.1 or BC02_RS08130
   MetaNetX MNXR83430

36. NADH dehydrogenase (ubiquinone-8 & 3.5 protons), periplasmatic (NADH6pp)
   4.5 proton [cytosol] + Nicotinamide adenine dinucleotide - reduced [cytosol] + Ubiquinone-8 [cytosol] -> 3.5 proton [periplasm] + Nicotinamide adenine dinucleotide [cytosol] + Ubiquinol-8 [cytosol]

37. Nitrate reductase (Ubiquinol-8), periplasmatic (NO3R1pp)
   2 proton [cytosol] + Nitrate [cytosol] + Ubiquinol-8 [cytosol] -> Water [cytosol] + 2 proton [periplasm] + Nitrite [cytosol] + Ubiquinone-8 [cytosol]

38. Respiratory nitrate reductase, periplasmic (Ubiquinol), periplasmatic (NO3rPuqpp)
   Nitrate [periplasm] + Ubiquinol-8 [cytosol] -> Water [periplasm] + Nitrite [periplasm] + Ubiquinone-8 [cytosol]

39. sn-glycerol 3-phosphate:quinone oxidoreductase (SNG3PQOR)
   Glycerol 3-phosphate + Chinone <-> Dihydroxyacetone phosphate + Hydroquinone  (cytosol)
   Genes: WP_000448121.1

Genes: BC02_RS17965, BC02_RS05985, BC02_RS17955, BC02_RS05995, BC02_RS17960, BC02_RS05990, WP_000055981.1, BC02_RS06185, BC02_RS05465, BC02_RS03790, WP_000796310.1, WP_001287046.1, BC02_RS25620, BC02_RS20470, BC02_RS06810, BC02_RS20485, BC02_RS06805, BC02_RS08130, WP_001301763.1, BC02_RS26425, WP_000448121.1